Xenobiotics metabolism in Streptococcus sanguinis SK678
Subsystem of AGORA2 Streptococcus sanguinis SK678, a genome-scale metabolic model of Streptococcus sanguinis SK678, version 2.01. It holds 32 reactions and 26 genes.

- Aldophosphamide + H+ + NADH <=> Alcophosphamide + NAD+ in the cytosol. alcophosphamide:NAD+ oxidoreductase, encoded by HMPREF9392_RS07705 or HMPREF9392_RS09805 or HMPREF9392_RS01420 or HMPREF9392_RS05860 or WP_002902508.1.
- H2O + NAD+ + o-Formylbenzoic acid <=> 2 H+ + NADH + Phthalate in the cytosol. 2-carboxybenzaldehyde dehydrogenase, encoded by DQM63_RS05785 [WP_002902935.1] or HMPREF9392_RS04650.
- 2-Hydroxy-6-oxo-6-(2-carboxyphenyl)-hexa-2,4-dienoate + H2O <=> H+ + 2-Oxopent-4-enoate + Phthalate in the cytosol. 2-Hydroxy-6-oxo-6-(2-carboxyphenyl)-hexa-2,4-dienoate hydrolase, encoded by HMPREF9392_RS07915.
- 2-Hydroxy-6-oxo-(2-aminophenyl)-hexa-2,4-dienoate + H2O <=> anthranilate + H+ + 2-Oxopent-4-enoate in the cytosol. 2-Hydroxy-6-oxo-(2-aminophenyl)-hexa-2,4-dienoate benzoylhydrolase, encoded by HMPREF9392_RS07915.
- 2-Hydroxy-6-oxo-octa-2,4-dienoate + H2O <=> H+ + 2-Oxopent-4-enoate + Propionate in the cytosol. 2-Hydroxy-6-oxo-octa-2,4-dienoate acylhydrolase, encoded by HMPREF9392_RS07915.
- cis-3-Chloro-2-propene-1-ol + NAD+ <=> cis-3-Chloroallyl aldehyde + H+ + NADH in the cytosol. cis-3-Chloro-2-propene-1-ol:NAD+ oxidoreductase, encoded by HMPREF9392_RS07705 or HMPREF9392_RS05860 or WP_002902508.1 or HMPREF9392_RS01420 or HMPREF9392_RS09805.
- Cyclopropylmelamine + H2O + H+ <=> N-Cyclopropylammeline + Ammonium in the cytosol. Cyromazine hydrolase, encoded by DQM63_RS07255 [WP_002895042.1] or HMPREF9392_RS03305.
- N-Cyclopropylammeline + H2O + H+ <=> N-Cyclopropylammelide + Ammonium in the cytosol. N-Cyclopropylammeline Hydrolase, encoded by HMPREF9392_RS03305 or DQM63_RS07255 [WP_002895042.1].
- N-Cyclopropylammelide + H2O + H+ <=> Cyanuric acid + Cyclopropylamine in the cytosol. N-Cyclopropylammelide Hydrolase, encoded by DQM63_RS07255 [WP_002895042.1] or HMPREF9392_RS03305.
- Dichloromethane + H2O <=> 2 Hydrochloric Acid + formaldehyde in the cytosol. Dichloromethane chloride-lyase (chloride-hydrolysing), encoded by WP_032909625.1 or HMPREF9392_RS04575.
- formaldehyde + Mycothiol + NAD+ <=> H+ + NADH + S-Formylmycothiol in the cytosol. formaldehyde:NAD+ oxidoreductase (mycothiol-formylating), encoded by HMPREF9392_RS04650 or DQM63_RS05785 [WP_002902935.1].
- 5,6-Dihydro-5-fluorouracil + H2O <=> alpha-Fluoro-beta-ureidopropionic acid + H+ in the cytosol. 5,6-dihydro-5-fluorouracil amidohydrolase, encoded by HMPREF9392_RS03945 or HMPREF9392_RS03935 or HMPREF9392_RS03950.
- 5-Deoxy-5-fluorocytidine + H2O + H+ <=> 5-Deoxy-5-fluorouridine + Ammonium in the cytosol. 5-deoxy-5-fluorocytidine aminohydrolase, encoded by HMPREF9392_RS07045.
- 5-Fluorouracil + H+ + 5-Phospho-alpha-D-ribose 1-diphosphate <=> 5-Fluorouridine monophosphate + Diphosphate in the cytosol. 5-fluorouridine monophosphate:diphosphate phospho-alpha-D-ribosyl-transferase, encoded by WP_002901944.1 or HMPREF9392_RS09965.
- Chloral Hydrate + H+ + NADH => Trichloroethanol + H2O + NAD+ in the cytosol. Trichloroethanol:NAD+ Oxidoreductase (EC 1.1.1.1), encoded by HMPREF9392_RS05860 or WP_002902508.1 or HMPREF9392_RS09805 or HMPREF9392_RS01420 or HMPREF9392_RS07705. KEGG R07105.
- 2-Hydroxy-4-hydroxymethyl-benzaldehyde + H2O + NAD+ <=> 4-Hydroxymethylsalicylate + 2 H+ + NADH in the cytosol. 4-Hydroxymethylsalicylaldehyde: NAD+ Oxidoreductase, encoded by HMPREF9392_RS04650 or DQM63_RS05785 [WP_002902935.1].
- 1-Hydroxy-2-naphthaldehyde + H2O + NAD+ <=> 1-Hydroxy-2-naphthoate + 2 H+ + NADH in the cytosol. 1-Hydroxy-2-naphthaldehyde: NAD+ Oxidoreductase, encoded by DQM63_RS05785 [WP_002902935.1] or HMPREF9392_RS04650.
- 4-Hydroxy-5-phenyltetrahydro-1,3-oxazin-2-one + NAD+ <=> 5-Phenyl-1,3-oxazinane-2,4-dione + H+ + NADH in the cytosol. 4-hydroxy-5-phenyltetrahydro-1,3-oxazin-2-one:NAD+ oxidoreductase, encoded by HMPREF9392_RS07705 or HMPREF9392_RS09805 or HMPREF9392_RS01420 or WP_002902508.1 or HMPREF9392_RS05860.
- 4-Isopropenyl-2-ketocyclohexane-1-carboxyl-CoA + H2O <=> 3-Isopropenylpimelyl-CoA + H+ in the cytosol. 4-Isopropenyl-2-oxy-cyclohexanecarboxyl-CoA Hydrolase, encoded by HMPREF9392_RS07915.
- ATP + Deoxy-5-methylcytidylate <=> 5-Methyldeoxycytidine diphosphate + ADP in the cytosol. ATP:5-methyldeoxycytidine-5-phosphate phosphotransferase, encoded by pyrH [WP_002894857.1].
- H2O + 2-Hydroxy-3-methylbenzaldehyde + NAD+ <=> 3-Methylsalicylate + 2 H+ + NADH in the cytosol. 3-Methylsalicylaldehyde: NAD+ Oxidoreductase, encoded by DQM63_RS05785 [WP_002902935.1] or HMPREF9392_RS04650.
- 1-Naphthaldehyde + H2O + NAD+ <=> alpha-Naphthoic acid + 2 H+ + NADH in the cytosol. 1-Naphthaldehyde: NAD+ Oxidoreductase, encoded by DQM63_RS05785 [WP_002902935.1] or HMPREF9392_RS04650.
- 2-Naphthaldehyde + H2O + NAD+ <=> beta-Naphthoic acid + 2 H+ + NADH in the cytosol. 2-Naphthaldehyde: NAD+ Oxidoreductase, encoded by HMPREF9392_RS04650 or DQM63_RS05785 [WP_002902935.1].
- 6-Ketoxycyclohex-1-ene-1-carboxyl-CoA + 2 H2O <=> 3-Hydroxypimelyl-CoA + H+ in the cytosol. 6-oxocyclohex-1-ene-1-carbonyl-CoA hydrolase (decyclizing), encoded by HMPREF9392_RS07915.
- 6-Oxo-2-hydroxy-7-(4-chlorophenyl)-3,8,8-trichloroocta-2E,4E,7E- trienoate + H2O <=> 2-(4-Chlorophenyl)-3,3-dichloropropenoate + H+ + 2-Hydroxy-3-chloropenta-2,4-dienoate in the cytosol. 6-Oxo-2-hydroxy-7-(4-chlorophenyl)-3,8,8-trichloroocta-2E,4E,7E-trienoate hydrolase, encoded by HMPREF9392_RS07915.
- H2O + Penicillin <=> H+ + Penicilloic acid in the cytosol. Penicillin hydrolase, encoded by HMPREF9392_RS03945 or HMPREF9392_RS03935 or HMPREF9392_RS03950.
- H2O + Penicillin G => Benzylpenicilloic acid + H+ in the cytosol. Penicillin G Hydrolase, encoded by HMPREF9392_RS03950 or HMPREF9392_RS03935 or HMPREF9392_RS03945.
- 2-Phenyl-1,3-propanediol monocarbamate + NAD+ <=> 3-Carbamoyl-2-phenylpropionaldehyde + H+ + NADH in the cytosol. 2-phenyl-1,3-propanediol monocarbamate:NAD+ oxidoreductase, encoded by HMPREF9392_RS07705 or HMPREF9392_RS05860 or WP_002902508.1 or HMPREF9392_RS09805 or HMPREF9392_RS01420.
- Styrene oxide <=> phenylacetaldehyde in the cytosol. Styrene-oxide isomerase, encoded by DQM63_RS02350 [WP_002901147.1] or DQM63_RS02355 [WP_002901146.1].
- NAD+ + trans-3-Chloro-2-propene-1-ol <=> H+ + NADH + trans-3-Chloroallyl aldehyde in the cytosol. trans-3-Chloro-2-propene-1-ol:NAD+ oxidoreductase, encoded by HMPREF9392_RS09805 or HMPREF9392_RS01420 or HMPREF9392_RS05860 or WP_002902508.1 or HMPREF9392_RS07705.
- 6-Thioinosine 5-monophosphate + H2O + NAD+ <=> 6-Thioxanthine 5-monophosphate + H+ + NADH in the cytosol. 6-thioinosine 5-monophosphate:NAD+ oxidoreductase, encoded by guaB [WP_002910933.1].
- ATP + Viomycin <=> ADP + H+ + O-Phosphoviomycin in the cytosol. ATP:viomycin O-phosphotransferase, encoded by DQM63_RS07190 [WP_002895076.1] or HMPREF9392_RS02740 or DQM63_RS03710 [WP_002902690.1] or DQM63_RS01570 [WP_000301974.1].

Genes: HMPREF9392_RS07705, HMPREF9392_RS09805, HMPREF9392_RS01420, HMPREF9392_RS05860, WP_002902508.1, DQM63_RS05785, HMPREF9392_RS04650, DQM63_RS07255, HMPREF9392_RS03305, WP_032909625.1, HMPREF9392_RS04575, HMPREF9392_RS03945, HMPREF9392_RS03935, HMPREF9392_RS03950, HMPREF9392_RS07045, WP_002901944.1, HMPREF9392_RS09965, HMPREF9392_RS07915, pyrH, DQM63_RS02350, DQM63_RS02355, guaB, DQM63_RS07190, HMPREF9392_RS02740, DQM63_RS03710, DQM63_RS01570